# Glycine, serine and threonine metabolism - Serratia plymuthica 4Rx13
KEGG pathway srl00260
Organism: Serratia plymuthica 4Rx13 (Prokaryotes > Bacteria > Enterobacteria > Serratia)
Derived from the reference map by orthology, which does not show that the pathway is active here.
Class: Metabolism > Amino acid metabolism

Threonine biosynthesis, aspartate => homoserine => threonine (module M00018, complete in this genome):
Step 1: L-Aspartate => 4-Phospho-L-aspartate. ATP + L-Aspartate <=> ADP + 4-Phospho-L-aspartate (R00480, EC 2.7.2.4). Catalysed by aspartate kinase: lysC (SOD_c42880); bifunctional aspartokinase / homoserine dehydrogenase 1: thrA (SOD_c05560); bifunctional aspartokinase / homoserine dehydrogenase 2: metL (SOD_c45960).
Step 2: 4-Phospho-L-aspartate => L-Aspartate 4-semialdehyde. L-Aspartate 4-semialdehyde + Orthophosphate + NADP+ <=> 4-Phospho-L-aspartate + NADPH + H+ (R02291, EC 1.2.1.11). Catalysed by aspartate-semialdehyde dehydrogenase: asd (SOD_c44460).
Step 3: L-Aspartate 4-semialdehyde <=> L-Homoserine. L-Homoserine + NAD+ <=> L-Aspartate 4-semialdehyde + NADH + H+ (R01773, EC 1.1.1.3). Catalysed by bifunctional aspartokinase / homoserine dehydrogenase 1: thrA; bifunctional aspartokinase / homoserine dehydrogenase 2: metL. Alternatively: L-Homoserine + NADP+ <=> L-Aspartate 4-semialdehyde + NADPH + H+ (R01775, EC 1.1.1.3). Catalysed by bifunctional aspartokinase / homoserine dehydrogenase 1: thrA; bifunctional aspartokinase / homoserine dehydrogenase 2: metL.
Step 4: L-Homoserine => O-Phospho-L-homoserine. ATP + L-Homoserine <=> ADP + O-Phospho-L-homoserine (R01771, EC 2.7.1.39). Catalysed by homoserine kinase: thrB (SOD_c05570).
Step 5: O-Phospho-L-homoserine => L-Threonine. O-Phospho-L-homoserine + H2O <=> L-Threonine + Orthophosphate (R01466, EC 4.2.3.1). Catalysed by threonine synthase: thrC (SOD_c05580).

Serine biosynthesis, glycerate-3P => serine (module M00020, complete in this genome):
Step 1: 3-Phospho-D-glycerate <=> 3-Phosphonooxypyruvate. 3-Phospho-D-glycerate + NAD+ <=> 3-Phosphonooxypyruvate + NADH + H+ (R01513, EC 1.1.1.95). Catalysed by D-3-phosphoglycerate dehydrogenase / 2-oxoglutarate reductase: yoaD (SOD_c23730), serA (SOD_c38830).
Step 2: 3-Phosphonooxypyruvate <=> O-Phospho-L-serine. O-Phospho-L-serine + 2-Oxoglutarate <=> 3-Phosphonooxypyruvate + L-Glutamate (R04173, EC 2.6.1.52). Catalysed by phosphoserine aminotransferase: serC (SOD_c15720).
Step 3: O-Phospho-L-serine => L-Serine. O-Phospho-L-serine + H2O <=> L-Serine + Orthophosphate (R00582, EC 3.1.3.3). Catalysed by phosphoserine phosphatase: serB (SOD_c05360).

Betaine biosynthesis, choline => betaine (module M00555, complete in this genome):
Step 1: Choline => Betaine aldehyde. Choline + Acceptor <=> Betaine aldehyde + Reduced acceptor (R01025, EC 1.1.99.1). Catalysed by choline dehydrogenase: betA (SOD_c13940).
Step 2: Betaine aldehyde => Betaine. Betaine aldehyde + NAD+ + H2O <=> Betaine + NADH + 2 H+ (R02565, EC 1.2.1.8). Catalysed by betaine-aldehyde dehydrogenase: betB1 (SOD_c13930). Alternatively: Betaine aldehyde + NADP+ + H2O <=> Betaine + NADPH + 2 H+ (R02566, EC 1.2.1.8). Catalysed by betaine-aldehyde dehydrogenase: betB1.

Glycine cleavage system (module M00621, complete in this genome):
Step 1: Glycine + Lipoylprotein <=> [Protein]-S8-aminomethyldihydrolipoyllysine + CO2 (R03425, EC 1.4.4.2). Catalysed by glycine cleavage system P protein (glycine dehydrogenase): gcvP (SOD_c38700).
Step 2: [Protein]-S8-aminomethyldihydrolipoyllysine + Tetrahydrofolate <=> Dihydrolipoylprotein + 5,10-Methylenetetrahydrofolate + Ammonia (R04125, EC 2.1.2.10). Catalysed by glycine cleavage system T protein (aminomethyltransferase): gcvT (SOD_c38720).
Step 3: Dihydrolipoylprotein => Lipoylprotein. Dihydrolipoylprotein + NAD+ <=> Lipoylprotein + NADH + H+ (R03815, EC 1.8.1.4). Catalysed by dihydrolipoyl dehydrogenase: lpd1 (SOD_c30780), lpdA (SOD_c39580), lpd (SOD_c45860).
Step 4: From the substrate of step 2: Glycine + Tetrahydrofolate => Ammonia + 5,10-Methylenetetrahydrofolate. Glycine + Tetrahydrofolate + NAD+ <=> 5,10-Methylenetetrahydrofolate + Ammonia + CO2 + NADH + H+ (R01221, EC 1.4.1.27). Catalysed by glycine cleavage system P protein (glycine dehydrogenase): gcvP; dihydrolipoyl dehydrogenase: lpd1, lpdA, lpd; glycine cleavage system T protein (aminomethyltransferase): gcvT; glycine cleavage system H protein: gcvH (SOD_c38710).

Cysteine biosynthesis, homocysteine + serine => cysteine (module M00338, complete in this genome):
Step 1: L-Serine + L-Homocysteine => L-Cystathionine. L-Serine + L-Homocysteine <=> L-Cystathionine + H2O (R01290, EC 4.2.1.22). Catalysed by cystathionine beta-synthase: cbs (SOD_c14980).
Step 2: L-Cystathionine <=> L-Cysteine. L-Cystathionine + H2O <=> L-Cysteine + Ammonia + 2-Oxobutanoate (R01001, EC 4.4.1.1). Catalysed by cystathionine gamma-lyase: metC1 (SOD_c14970).

Further reactions:
  L-Aspartate 4-semialdehyde => L-2,4-Diaminobutanoate. L-Glutamate + L-Aspartate 4-semialdehyde <=> 2-Oxoglutarate + L-2,4-Diaminobutanoate (R06977, EC 2.6.1.76). Catalysed by diaminobutyrate-2-oxoglutarate transaminase: dat (SOD_c22590).
  Glycine <=> L-Serine. 5,10-Methylenetetrahydrofolate + Glycine + H2O <=> Tetrahydrofolate + L-Serine (R00945, EC 2.1.2.1). Catalysed by glycine hydroxymethyltransferase: glyA (SOD_c35670).
  L-Serine => Pyruvate. L-Serine <=> Pyruvate + Ammonia (R00220, EC 4.3.1.17, 4.3.1.19). Catalysed by L-serine dehydratase: sdaB (SOD_c15000), sdaA (SOD_c26530); threonine dehydratase: tdcB1 (SOD_c00070), SOD_c15090, ilvA (SOD_c45580).
  L-2,4-Diaminobutanoate => 1,3-Diaminopropane. L-2,4-Diaminobutanoate <=> 1,3-Diaminopropane + CO2 (R07650, EC 4.1.1.86). Catalysed by L-2,4-diaminobutyrate decarboxylase: ddc1 (SOD_c22580).
  L-Threonine <=> Glycine. L-Threonine <=> Glycine + Acetaldehyde (R00751, EC 4.1.2.48). Catalysed by threonine aldolase: ltaE (SOD_c15380).
  Glycine <=> L-2-Amino-3-oxobutanoic acid. Acetyl-CoA + Glycine <=> CoA + L-2-Amino-3-oxobutanoic acid (R00371, EC 2.3.1.29). Catalysed by glycine C-acetyltransferase: kbl (SOD_c46350).
  Glycine => 5-Aminolevulinate. Succinyl-CoA + Glycine <=> 5-Aminolevulinate + CoA + CO2 (R00830, EC 2.3.1.37). Catalysed by 5-aminolevulinate synthase: hemA1 (SOD_c16560).
  Glycine <=> L-Allothreonine. L-Allothreonine <=> Glycine + Acetaldehyde (R06171, EC 4.1.2.48). Catalysed by threonine aldolase: ltaE.
  L-Allothreonine => L-2-Amino-3-oxobutanoic acid. L-Allothreonine + NADP+ <=> L-2-Amino-3-oxobutanoic acid + NADPH + H+ (R10851, EC 1.1.1.381). Catalysed by 3-hydroxy acid dehydrogenase / malonic semialdehyde reductase: ydfG1 (SOD_c21150).
  L-Threonine => 2-Oxobutanoate. L-Threonine <=> 2-Oxobutanoate + Ammonia (R00996, EC 4.3.1.19). Catalysed by threonine dehydratase: tdcB1, SOD_c15090, ilvA.
  L-Threonine => L-2-Amino-3-oxobutanoic acid. L-Threonine + NAD+ <=> L-2-Amino-3-oxobutanoic acid + NADH + H+ (R01465, EC 1.1.1.103). Catalysed by threonine 3-dehydrogenase: tdh (SOD_c46340).
  L-Serine <=> D-Serine (R00589, EC 5.1.1.10). Catalysed by amino-acid racemase: ygeA (SOD_c33240).
  D-Serine <=> Pyruvate. D-Serine <=> Pyruvate + Ammonia (R00221, EC 4.3.1.18). Catalysed by D-serine dehydratase: dsdA (SOD_c23640).
  L-Serine => L-Cysteine. L-Serine + Hydrogen sulfide <=> L-Cysteine + H2O (R00891, EC 4.2.1.22). Catalysed by cystathionine beta-synthase: cbs.
  L-Serine => Phosphatidylserine. CDP-diacylglycerol + L-Serine <=> CMP + Phosphatidylserine (R01800, EC 2.7.8.8). Catalysed by CDP-diacylglycerol---serine O-phosphatidyltransferase: pssA (SOD_c37150); CDP-diacylglycerol---serine O-phosphatidyltransferase: SOD_c30190.
  L-Serine => L-Tryptophan. L-Serine + Indoleglycerol phosphate <=> L-Tryptophan + D-Glyceraldehyde 3-phosphate + H2O (R02722, EC 4.2.1.20). Catalysed by tryptophan synthase alpha chain: trpA (SOD_c25230); tryptophan synthase beta chain: trpB (SOD_c25220).
  D-Glycerate <=> Hydroxypyruvate. D-Glycerate + NAD+ <=> Hydroxypyruvate + NADH + H+ (R01388, EC 1.1.1.81). Catalysed by glyoxylate/hydroxypyruvate/2-ketogluconate reductase: ghrB (SOD_c00170); glyoxylate/hydroxypyruvate reductase: ghrA (SOD_c17650).
  D-Glycerate <=> Hydroxypyruvate. D-Glycerate + NADP+ <=> Hydroxypyruvate + NADPH + H+ (R01392, EC 1.1.1.79, 1.1.1.81). Catalysed by glyoxylate/hydroxypyruvate/2-ketogluconate reductase: ghrB; glyoxylate/hydroxypyruvate reductase: ghrA.
  D-Glycerate => 2-Phospho-D-glycerate. D-Glycerate + ATP <=> 2-Phospho-D-glycerate + ADP (R08572, EC 2.7.1.165). Catalysed by glycerate 2-kinase: garK (SOD_c06630).
  2-Phospho-D-glycerate <=> 3-Phospho-D-glycerate (R01518, EC 5.4.2.11, 5.4.2.12). Catalysed by 2,3-bisphosphoglycerate-dependent phosphoglycerate mutase: gpmA (SOD_c11630); 2,3-bisphosphoglycerate-independent phosphoglycerate mutase: gpmI (SOD_c46310); 2,3-bisphosphoglycerate-dependent phosphoglycerate mutase: gpmB (SOD_c05510).

Modules complete in this genome:
  Serine biosynthesis, glycerate-3P => serine (M00020)
  Cysteine biosynthesis, homocysteine + serine => cysteine (M00338)
  Threonine biosynthesis, aspartate => homoserine => threonine (M00018)
  Betaine biosynthesis, choline => betaine (M00555)
  Glycine cleavage system (M00621)
